A KEGG organism pathway
Organism: Halomonas sp. SS10-MC5 (Prokaryotes > Bacteria > other Gammaproteobacteria > Halomonas)
Derived from the reference map by orthology, which does not show that the pathway is active here.

## Reaction sequence 1
1) GTP => 2,5-Diamino-6-(5-phospho-D-ribosylamino)pyrimidin-4(3H)-one. GTP + 4 H2O <=> Formate + 2,5-Diamino-6-(5-phospho-D-ribosylamino)pyrimidin-4(3H)-one + 2 Orthophosphate (R00425, EC 3.5.4.25). Catalysed by GTP cyclohydrolase II: ribA (I4484_00705); 3,4-dihydroxy 2-butanone 4-phosphate synthase / GTP cyclohydrolase II: ribB (I4484_15365).
2) 2,5-Diamino-6-(5-phospho-D-ribosylamino)pyrimidin-4(3H)-one => 5-Amino-6-(5'-phosphoribosylamino)uracil. 2,5-Diamino-6-(5-phospho-D-ribosylamino)pyrimidin-4(3H)-one + H2O <=> 5-Amino-6-(5'-phosphoribosylamino)uracil + Ammonia (R03459, EC 3.5.4.26). Catalysed by diaminohydroxyphosphoribosylaminopyrimidine deaminase / 5-amino-6-(5-phosphoribosylamino)uracil reductase: ribD (I4484_15370).
3) 5-Amino-6-(5'-phosphoribosylamino)uracil => 5-Amino-6-(5'-phospho-D-ribitylamino)uracil. 5-Amino-6-(5'-phospho-D-ribitylamino)uracil + NADP+ <=> 5-Amino-6-(5'-phosphoribosylamino)uracil + NADPH + H+ (R03458, EC 1.1.1.193). Catalysed by diaminohydroxyphosphoribosylaminopyrimidine deaminase / 5-amino-6-(5-phosphoribosylamino)uracil reductase: ribD.
4) 5-Amino-6-(5'-phospho-D-ribitylamino)uracil => 5-Amino-6-(1-D-ribitylamino)uracil. 5-Amino-6-(5'-phospho-D-ribitylamino)uracil + H2O <=> 5-Amino-6-(1-D-ribitylamino)uracil + Orthophosphate (R07280, EC 3.1.3.104). Catalysed by FMN hydrolase / 5-amino-6-(5-phospho-D-ribitylamino)uracil phosphatase: I4484_19880.
5) New starting compound: D-Ribulose 5-phosphate => L-3,4-Dihydroxybutan-2-one 4-phosphate. D-Ribulose 5-phosphate <=> L-3,4-Dihydroxybutan-2-one 4-phosphate + Formate (R07281, EC 4.1.99.12). Catalysed by 3,4-dihydroxy 2-butanone 4-phosphate synthase / GTP cyclohydrolase II: ribB.
6) 5-Amino-6-(1-D-ribitylamino)uracil + L-3,4-Dihydroxybutan-2-one 4-phosphate => 6,7-Dimethyl-8-(D-ribityl)lumazine. 5-Amino-6-(1-D-ribitylamino)uracil + L-3,4-Dihydroxybutan-2-one 4-phosphate <=> 6,7-Dimethyl-8-(D-ribityl)lumazine + 2 H2O + Orthophosphate (R04457, EC 2.5.1.78). Catalysed by 6,7-dimethyl-8-ribityllumazine synthase: ribE (I4484_15360).
7) 6,7-Dimethyl-8-(D-ribityl)lumazine => Riboflavin. 2 6,7-Dimethyl-8-(D-ribityl)lumazine <=> Riboflavin + 5-Amino-6-(1-D-ribitylamino)uracil (R00066, EC 2.5.1.9). Catalysed by riboflavin synthase: I4484_09745.
8) Riboflavin => FMN. ATP + Riboflavin <=> ADP + FMN (R00549, EC 2.7.1.26). Catalysed by riboflavin kinase / FMN adenylyltransferase: ribF (I4484_18090).
9) FMN => FAD. ATP + FMN <=> Diphosphate + FAD (R00161, EC 2.7.7.2). Catalysed by riboflavin kinase / FMN adenylyltransferase: ribF.

## Further reactions
* FMN => Riboflavin. FMN + H2O <=> Riboflavin + Orthophosphate (R00548, EC 3.1.3.102). Catalysed by FMN hydrolase / 5-amino-6-(5-phospho-D-ribitylamino)uracil phosphatase: I4484_19880.
* Dimethylallyl phosphate + Reduced FMN => Prenylated FMNH2. Dimethylallyl phosphate + Reduced FMN <=> Prenylated FMNH2 + Orthophosphate (R11225, EC 2.5.1.129). Catalysed by flavin prenyltransferase: I4484_13245.
* Dimethylallyl diphosphate => Dimethylallyl phosphate. Dimethylallyl diphosphate + H2O <=> Dimethylallyl phosphate + Orthophosphate (R12896, EC 3.6.1.-). Catalysed by ADP-ribose diphosphatase: I4484_15045.

Name of this pathway: Riboflavin metabolism - Halomonas sp. SS10-MC5
KEGG pathway hcam00740
Class: Metabolism > Metabolism of cofactors and vitamins

## Modules complete in this genome
* Riboflavin biosynthesis, plants and bacteria, GTP => riboflavin/FMN/FAD (M00125)
